One subsystem of Path2Models BMID000000140795, a genome-scale metabolic model of Pseudomonas mendocina (strain ymp): 15 reactions and 34 genes.
The model assigns no subsystems; reactions are grouped by the KEGG pathway of their KEGG reaction, so a group may be only a fragment of its pathway. Arrows are two-way because the pipeline did not curate directions.

1. (S)-3-Hydroxybutanoyl-CoA hydro-lyase, EC 4.2.1.-, 4.2.1.116, 4.2.1.17, 4.2.1.55
   H2O + crotonoyl-CoA(4-) <-> (S)-3-hydroxybutanoyl-CoA(4-)  (intracellular)
   Genes: Pmen_1580 or Pmen_2069 or Pmen_2108 or Pmen_2590 or Pmen_3276 or MetaCyc_GHR6_1393_MONOMER or MetaCyc_GHR6_2738_MONOMER or MetaCyc_GHR6_3322_MONOMER
   KEGG R03026

2. (S)-3-Hydroxybutanoyl-CoA:NAD+ oxidoreductase, EC 1.1.1.157, 1.1.1.211, 1.1.1.35
   H(+) + NADH(2-) + acetoacetyl-CoA(4-) <-> (S)-3-hydroxybutanoyl-CoA(4-) + NAD(+)  (intracellular)
   Genes: Pmen_1580 or Pmen_2590 or Pmen_0501
   KEGG R01975

3. 2-oxoadipate dehydrogenase complex, EC 1.2.1.52, 1.2.4.2, 1.8.1.4, 2.3.1.61
   CoA + 2-oxoadipate(2-) + NAD(+) <-> NADH(2-) + CO(2) + glutaryl-CoA(5-)  (intracellular)
   Genes: Pmen_2503
   KEGG R01933

4. Glutaryl-CoA:(acceptor) 2,3-oxidoreductase (decarboxylating), EC 1.3.8.6, 1.3.99.7
   CO(2) + crotonoyl-CoA(4-) + a reduced electron-transfer flavoprotein <-> Electron-transferring flavoprotein + glutaryl-CoA(5-)  (intracellular)
   Genes: Pmen_4429
   KEGG R02488

5. L-tryptophan:oxygen 2-oxidoreductase (decarboxylating), EC 1.13.12.3
   dioxygen + L-tryptophan zwitterion <-> CO(2) + H2O + indole-3-acetamide  (intracellular)
   KEGG R00679

6. Indole-3-acetamide amidohydrolase, EC 3.5.1.4
   H2O + indole-3-acetamide <-> NH4(+) + indole-3-acetate  (intracellular)
   Genes: Pmen_1657 or MetaCyc_GHR6_705_MONOMER or MetaCyc_GHR6_1677_MONOMER
   KEGG R03096

7. Indole-3-acetaldehyde:NAD+ oxidoreductase, EC 1.2.1.3
   H2O + indole-3-acetaldehyde + NAD(+) <-> 2 H(+) + NADH(2-) + indole-3-acetate  (intracellular)
   Genes: Pmen_0440 or Pmen_1964
   KEGG R02678

8. 3-Indoleacetonitrile aminohydrolase, EC 3.5.5.1
   H(+) + indole-3-acetonitrile + 2 H2O <-> H(+) + NH4(+) + indole-3-acetate  (intracellular)
   Genes: MetaCyc_GHR6_338_MONOMER or MetaCyc_GHR6_866_MONOMER or MetaCyc_GHR6_3008_MONOMER or MetaCyc_GHR6_3330_MONOMER or MetaCyc_GHR6_3554_MONOMER or MetaCyc_GHR6_4679_MONOMER
   KEGG R03093

9. 5-Hydroxyindoleacetaldehyde:NAD+ oxidoreductase, EC 1.2.1.3
   2 H(+) + NADH(2-) + (5-hydroxyindol-3-yl)acetate <-> (5-hydroxyindol-3-yl)acetaldehyde + H2O + NAD(+)  (intracellular)
   Genes: Pmen_0440 or Pmen_1964
   KEGG R04903

10. 5-hydroxyindoleacetaldehyde:oxygen oxidoreductase, EC 1.2.3.1
   H(+) + (5-hydroxyindol-3-yl)acetate + hydrogen peroxide <-> (5-hydroxyindol-3-yl)acetaldehyde + H2O + dioxygen  (intracellular)
   Genes: Pmen_0440 or Pmen_1964
   KEGG R04904

11. R02670, EC 1.11.1.21, 1.11.1.6
   2 H(+) + 2 hydrogen peroxide + 2 superoxide + Cinnavalininate <-> 2 3-hydroxyanthranilate + 4 dioxygen  (intracellular)
   Genes: Pmen_2273 or Pmen_3881
   KEGG R02670

12. Indole-3-acetamide hydro-lyase, EC 4.2.1.84
   indole-3-acetamide <-> indole-3-acetonitrile + H2O  (intracellular)
   KEGG R04020

13. Acetyl-CoA:acetyl-CoA C-acetyltransferase, EC 2.3.1.16, 2.3.1.9
   CoA + acetoacetyl-CoA(4-) <-> 2 acetyl-CoA(4-)  (intracellular)
   Genes: Pmen_0745 or Pmen_1138 or Pmen_1725 or Pmen_2036 or Pmen_2591 or Pmen_3228 or Pmen_3597 or Pmen_3662 or Pmen_3820
   KEGG R00238

14. R04293
   H2O + quinolinate(2-) <-> cis,cis-2-amino-3-(3-oxoprop-1-enyl)but-2-enedioate  (intracellular)
   KEGG R04293

15. L-Tryptophan:2-oxoglutarate aminotransferase, EC 2.6.1.27
   2-oxoglutarate + L-tryptophan zwitterion <-> 3-(indol-3-yl)pyruvate + L-glutamate  (intracellular)
   Genes: MetaCyc_GHR6_2789_MONOMER
   KEGG R00684

Subsystem: Tryptophan metabolism